Cysteine Metabolism in an organism or community that the file does not name
Subsystem of NausubeliERTm2 (maureencarey/paradigm), a genome-scale metabolic model of an organism or community that the file does not name. It holds 3 reactions and 7 genes.
The model file names no subsystems; reactions are grouped by the subsystem or pathway that their identifiers have in BiGG, VMH, KEGG or MetaCyc, so a group may be only a fragment of its pathway.

1. Alanyl aminopeptidase (cys-gly), EC 3.4.13.18, 3.4.11.23, 3.4.13.-, 3.4.11.1, 3.4.11.2
   Cys Gly + H2O -> L-Cysteine + Glycine  (cytosol)
   Genes: NERG_00745-t26_1-p1 or NERG_01422-t26_1-p1 or NERG_02044-t26_1-p1

2. 3',5'-bisphosphate nucleotidase, EC 3.1.3.7, 3.1.3.97
   H2O + Adenosine 3',5'-bisphosphate -> AMP + Phosphate  (cytosol)
   Genes: NERG_00428-t26_1-p1

3. Sulfate adenyltransferase, EC 2.7.7.4
   ATP + GTP + H2O + Sulfate -> Adenosine 5'-phosphosulfate + GDP + Phosphate + Diphosphate  (cytosol)
   Genes: NERG_00207-t26_1-p1 or NERG_01278-t26_1-p1 or NERG_01661-t26_1-p1

Genes: NERG_00745-t26_1-p1, NERG_01422-t26_1-p1, NERG_02044-t26_1-p1, NERG_00428-t26_1-p1, NERG_00207-t26_1-p1, NERG_01278-t26_1-p1, NERG_01661-t26_1-p1